A KEGG organism pathway
Organism: Streptococcus pneumoniae SPN034156 (serotype 3) (Prokaryotes > Bacteria > Bacilli > Streptococcus)
The steps and any description are KEGG's general ones. This genome's genes are matched to them by orthology.

Reaction sequence 1
1) Acetyl-[acyl-carrier protein] + Malonyl-[acyl-carrier protein] => Acetoacetyl-[acp]. Acetyl-[acyl-carrier protein] + Malonyl-[acyl-carrier protein] <=> Acetoacetyl-[acp] + CO2 + Acyl-carrier protein (R04355, EC 2.3.1.179). Catalysed by 3-oxoacyl-[acyl-carrier-protein] synthase II: fabF (SPN034156_14640).
2) Acetoacetyl-[acp] <=> (3R)-3-Hydroxybutanoyl-[acyl-carrier protein]. (3R)-3-Hydroxybutanoyl-[acyl-carrier protein] + NADP+ <=> Acetoacetyl-[acp] + NADPH + H+ (R04533, EC 1.1.1.100). Catalysed by 3-oxoacyl-[acyl-carrier protein] reductase: fabG (SPN034156_14630), SPN034156_17670.
3) (3R)-3-Hydroxybutanoyl-[acyl-carrier protein] <=> But-2-enoyl-[acyl-carrier protein]. (3R)-3-Hydroxybutanoyl-[acyl-carrier protein] <=> But-2-enoyl-[acyl-carrier protein] + H2O (R04428, EC 4.2.1.59). Catalysed by 3-hydroxyacyl-[acyl-carrier-protein] dehydratase: fabZ (SPN034156_14660).
4) But-2-enoyl-[acyl-carrier protein] <=> Butyryl-[acp]. Butyryl-[acp] + NAD+ <=> But-2-enoyl-[acyl-carrier protein] + NADH + H+ (R04429, EC 1.3.1.9). Catalysed by enoyl-[acyl-carrier protein] reductase II: fabK (SPN034156_14610).
5) Butyryl-[acp] + Malonyl-[acyl-carrier protein] => 3-Oxohexanoyl-[acp]. Butyryl-[acp] + Malonyl-[acyl-carrier protein] <=> 3-Oxohexanoyl-[acp] + CO2 + Acyl-carrier protein (R04952, EC 2.3.1.179). Catalysed by 3-oxoacyl-[acyl-carrier-protein] synthase II: fabF.
6) 3-Oxohexanoyl-[acp] <=> (3R)-3-Hydroxyhexanoyl-[acyl-carrier protein]. (3R)-3-Hydroxyhexanoyl-[acyl-carrier protein] + NADP+ <=> 3-Oxohexanoyl-[acp] + NADPH + H+ (R04953, EC 1.1.1.100). Catalysed by 3-oxoacyl-[acyl-carrier protein] reductase: fabG, SPN034156_17670.
7) (3R)-3-Hydroxyhexanoyl-[acyl-carrier protein] <=> trans-Hex-2-enoyl-[acp]. (3R)-3-Hydroxyhexanoyl-[acyl-carrier protein] <=> trans-Hex-2-enoyl-[acp] + H2O (R04954, EC 4.2.1.59). Catalysed by 3-hydroxyacyl-[acyl-carrier-protein] dehydratase: fabZ.
8) trans-Hex-2-enoyl-[acp] <=> Hexanoyl-[acp]. Hexanoyl-[acp] + NAD+ <=> trans-Hex-2-enoyl-[acp] + NADH + H+ (R04955, EC 1.3.1.9). Catalysed by enoyl-[acyl-carrier protein] reductase II: fabK.
9) Hexanoyl-[acp] + Malonyl-[acyl-carrier protein] => 3-Oxooctanoyl-[acp]. Hexanoyl-[acp] + Malonyl-[acyl-carrier protein] <=> 3-Oxooctanoyl-[acp] + CO2 + Acyl-carrier protein (R04957, EC 2.3.1.179). Catalysed by 3-oxoacyl-[acyl-carrier-protein] synthase II: fabF.
10) 3-Oxooctanoyl-[acp] <=> (3R)-3-Hydroxyoctanoyl-[acyl-carrier protein]. (3R)-3-Hydroxyoctanoyl-[acyl-carrier protein] + NADP+ <=> 3-Oxooctanoyl-[acp] + NADPH + H+ (R04536, EC 1.1.1.100). Catalysed by 3-oxoacyl-[acyl-carrier protein] reductase: fabG, SPN034156_17670.
11) (3R)-3-Hydroxyoctanoyl-[acyl-carrier protein] <=> trans-Oct-2-enoyl-[acp]. (3R)-3-Hydroxyoctanoyl-[acyl-carrier protein] <=> trans-Oct-2-enoyl-[acp] + H2O (R04537, EC 4.2.1.59). Catalysed by 3-hydroxyacyl-[acyl-carrier-protein] dehydratase: fabZ.
12) trans-Oct-2-enoyl-[acp] <=> Octanoyl-[acp]. Octanoyl-[acp] + NAD+ <=> trans-Oct-2-enoyl-[acp] + NADH + H+ (R04958, EC 1.3.1.9). Catalysed by enoyl-[acyl-carrier protein] reductase II: fabK.
13) Octanoyl-[acp] + Malonyl-[acyl-carrier protein] => 3-Oxodecanoyl-[acp]. Octanoyl-[acp] + Malonyl-[acyl-carrier protein] <=> 3-Oxodecanoyl-[acp] + CO2 + Acyl-carrier protein (R04960, EC 2.3.1.179). Catalysed by 3-oxoacyl-[acyl-carrier-protein] synthase II: fabF.
14) 3-Oxodecanoyl-[acp] <=> (3R)-3-Hydroxydecanoyl-[acyl-carrier protein]. (3R)-3-Hydroxydecanoyl-[acyl-carrier protein] + NADP+ <=> 3-Oxodecanoyl-[acp] + NADPH (R04534, EC 1.1.1.100). Catalysed by 3-oxoacyl-[acyl-carrier protein] reductase: fabG, SPN034156_17670.
15) (3R)-3-Hydroxydecanoyl-[acyl-carrier protein] <=> trans-Dec-2-enoyl-[acp]. (3R)-3-Hydroxydecanoyl-[acyl-carrier protein] <=> trans-Dec-2-enoyl-[acp] + H2O (R04535, EC 4.2.1.59). Catalysed by 3-hydroxyacyl-[acyl-carrier-protein] dehydratase: fabZ.
16) trans-Dec-2-enoyl-[acp] <=> Decanoyl-[acp]. Decanoyl-[acp] + NAD+ <=> trans-Dec-2-enoyl-[acp] + NADH + H+ (R04961, EC 1.3.1.9). Catalysed by enoyl-[acyl-carrier protein] reductase II: fabK.
17) Decanoyl-[acp] + Malonyl-[acyl-carrier protein] => 3-Oxododecanoyl-[acp]. Decanoyl-[acp] + Malonyl-[acyl-carrier protein] <=> 3-Oxododecanoyl-[acp] + CO2 + Acyl-carrier protein (R04963, EC 2.3.1.179). Catalysed by 3-oxoacyl-[acyl-carrier-protein] synthase II: fabF.
18) 3-Oxododecanoyl-[acp] <=> (3R)-3-Hydroxydodecanoyl-[acyl-carrier protein]. (3R)-3-Hydroxydodecanoyl-[acyl-carrier protein] + NADP+ <=> 3-Oxododecanoyl-[acp] + NADPH + H+ (R04964, EC 1.1.1.100). Catalysed by 3-oxoacyl-[acyl-carrier protein] reductase: fabG, SPN034156_17670.
19) (3R)-3-Hydroxydodecanoyl-[acyl-carrier protein] <=> trans-Dodec-2-enoyl-[acp]. (3R)-3-Hydroxydodecanoyl-[acyl-carrier protein] <=> trans-Dodec-2-enoyl-[acp] + H2O (R04965, EC 4.2.1.59). Catalysed by 3-hydroxyacyl-[acyl-carrier-protein] dehydratase: fabZ.
20) trans-Dodec-2-enoyl-[acp] <=> Dodecanoyl-[acyl-carrier protein]. Dodecanoyl-[acyl-carrier protein] + NAD+ <=> trans-Dodec-2-enoyl-[acp] + NADH + H+ (R04724, EC 1.3.1.9). Catalysed by enoyl-[acyl-carrier protein] reductase II: fabK.
21) Dodecanoyl-[acyl-carrier protein] + Malonyl-[acyl-carrier protein] => 3-Oxotetradecanoyl-[acp]. Dodecanoyl-[acyl-carrier protein] + Malonyl-[acyl-carrier protein] <=> 3-Oxotetradecanoyl-[acp] + CO2 + Acyl-carrier protein (R04726, EC 2.3.1.179). Catalysed by 3-oxoacyl-[acyl-carrier-protein] synthase II: fabF.
22) 3-Oxotetradecanoyl-[acp] <=> (3R)-3-Hydroxytetradecanoyl-[acyl-carrier protein]. (3R)-3-Hydroxytetradecanoyl-[acyl-carrier protein] + NADP+ <=> 3-Oxotetradecanoyl-[acp] + NADPH + H+ (R04566, EC 1.1.1.100). Catalysed by 3-oxoacyl-[acyl-carrier protein] reductase: fabG, SPN034156_17670.
23) (3R)-3-Hydroxytetradecanoyl-[acyl-carrier protein] <=> trans-Tetradec-2-enoyl-[acp]. (3R)-3-Hydroxytetradecanoyl-[acyl-carrier protein] <=> trans-Tetradec-2-enoyl-[acp] + H2O (R04568, EC 4.2.1.59). Catalysed by 3-hydroxyacyl-[acyl-carrier-protein] dehydratase: fabZ.
24) trans-Tetradec-2-enoyl-[acp] <=> Tetradecanoyl-[acp]. Tetradecanoyl-[acp] + NAD+ <=> trans-Tetradec-2-enoyl-[acp] + NADH + H+ (R04966, EC 1.3.1.9). Catalysed by enoyl-[acyl-carrier protein] reductase II: fabK.
25) Tetradecanoyl-[acp] + Malonyl-[acyl-carrier protein] => 3-Oxohexadecanoyl-[acp]. Tetradecanoyl-[acp] + Malonyl-[acyl-carrier protein] <=> 3-Oxohexadecanoyl-[acp] + CO2 + Acyl-carrier protein (R04968, EC 2.3.1.179). Catalysed by 3-oxoacyl-[acyl-carrier-protein] synthase II: fabF.
26) 3-Oxohexadecanoyl-[acp] <=> (3R)-3-Hydroxypalmitoyl-[acyl-carrier protein]. (3R)-3-Hydroxypalmitoyl-[acyl-carrier protein] + NADP+ <=> 3-Oxohexadecanoyl-[acp] + NADPH + H+ (R04543, EC 1.1.1.100). Catalysed by 3-oxoacyl-[acyl-carrier protein] reductase: fabG, SPN034156_17670.
27) (3R)-3-Hydroxypalmitoyl-[acyl-carrier protein] <=> trans-Hexadec-2-enoyl-[acp]. (3R)-3-Hydroxypalmitoyl-[acyl-carrier protein] <=> trans-Hexadec-2-enoyl-[acp] + H2O (R04544, EC 4.2.1.59). Catalysed by 3-hydroxyacyl-[acyl-carrier-protein] dehydratase: fabZ.
28) trans-Hexadec-2-enoyl-[acp] <=> Hexadecanoyl-[acp]. Hexadecanoyl-[acp] + NAD+ <=> trans-Hexadec-2-enoyl-[acp] + NADH + H+ (R04969, EC 1.3.1.9). Catalysed by enoyl-[acyl-carrier protein] reductase II: fabK.

Reaction sequence 2 (genes listed for only part of it)
1) Acetyl-CoA <=> Malonyl-CoA. ATP + Acetyl-CoA + HCO3- <=> ADP + Orthophosphate + Malonyl-CoA (R00742, EC 6.4.1.2). Catalysed by acetyl-CoA carboxylase, biotin carboxylase subunit: accC (SPN034156_14670); acetyl-CoA carboxylase carboxyl transferase subunit alpha: accA (SPN034156_14690); acetyl-CoA carboxylase carboxyl transferase subunit beta: accD (SPN034156_14680); acetyl-CoA carboxylase biotin carboxyl carrier protein: fabE (SPN034156_14650).
2) Malonyl-CoA => Malonyl-[acyl-carrier protein]. Malonyl-CoA + Acyl-carrier protein <=> CoA + Malonyl-[acyl-carrier protein] (R01626, EC 2.3.1.39). Catalysed by [acyl-carrier-protein] S-malonyltransferase: fabD (SPN034156_14620).
3) From the substrate of step 1: Acetyl-CoA => Acetyl-[acyl-carrier protein]. Reaction R01624. No gene is listed for this step.
4) Acetyl-[acyl-carrier protein] + Malonyl-[acyl-carrier protein] => Acetoacetyl-[acp]. Reaction R04355 (fabF), as in step 1 of reaction sequence 1.
* Alternative to steps 3-4: Acetyl-CoA + Malonyl-[acyl-carrier protein] => Acetoacetyl-[acp]. Acetyl-CoA + Malonyl-[acyl-carrier protein] <=> Acetoacetyl-[acp] + CoA + CO2 (R10707, EC 2.3.1.180). Catalysed by 3-oxoacyl-[acyl-carrier-protein] synthase III: fabH (SPN034156_14590).

Further reactions
* Acyl-[acyl-carrier protein] + Malonyl-[acyl-carrier protein] => 3-Oxoacyl-[acyl-carrier protein]. Acyl-[acyl-carrier protein] + Malonyl-[acyl-carrier protein] <=> 3-Oxoacyl-[acyl-carrier protein] + CO2 + Acyl-carrier protein (R02768, EC 2.3.1.179). Catalysed by 3-oxoacyl-[acyl-carrier-protein] synthase II: fabF.
* 3-Oxoacyl-[acyl-carrier protein] <=> (3R)-3-Hydroxyacyl-[acyl-carrier protein]. (3R)-3-Hydroxyacyl-[acyl-carrier protein] + NADP+ <=> 3-Oxoacyl-[acyl-carrier protein] + NADPH + H+ (R02767, EC 1.1.1.100). Catalysed by 3-oxoacyl-[acyl-carrier protein] reductase: fabG, SPN034156_17670.
* (3R)-3-Hydroxyacyl-[acyl-carrier protein] <=> trans-2,3-Dehydroacyl-[acyl-carrier protein]. (3R)-3-Hydroxyacyl-[acyl-carrier protein] <=> trans-2,3-Dehydroacyl-[acyl-carrier protein] + H2O (R10208, EC 4.2.1.59). Catalysed by 3-hydroxyacyl-[acyl-carrier-protein] dehydratase: fabZ.
* trans-2,3-Dehydroacyl-[acyl-carrier protein] <=> Acyl-[acyl-carrier protein]. Acyl-[acyl-carrier protein] + NAD+ <=> trans-2,3-Dehydroacyl-[acyl-carrier protein] + NADH + H+ (R01403, EC 1.3.1.9). Catalysed by enoyl-[acyl-carrier protein] reductase II: fabK.
* Hexadecanoyl-[acp] + Malonyl-[acyl-carrier protein] => 3-Oxostearoyl-[acp]. Hexadecanoyl-[acp] + Malonyl-[acyl-carrier protein] <=> 3-Oxostearoyl-[acp] + Acyl-carrier protein + CO2 (R07762, EC 2.3.1.179). Catalysed by 3-oxoacyl-[acyl-carrier-protein] synthase II: fabF.
* 3-Oxostearoyl-[acp] <=> (3R)-3-Hydroxyoctadecanoyl-[acyl-carrier protein]. 3-Oxostearoyl-[acp] + NADPH + H+ <=> (3R)-3-Hydroxyoctadecanoyl-[acyl-carrier protein] + NADP+ (R07763, EC 1.1.1.100). Catalysed by 3-oxoacyl-[acyl-carrier protein] reductase: fabG, SPN034156_17670.
* (3R)-3-Hydroxyoctadecanoyl-[acyl-carrier protein] <=> (2E)-Octadecenoyl-[acp]. (3R)-3-Hydroxyoctadecanoyl-[acyl-carrier protein] <=> (2E)-Octadecenoyl-[acp] + H2O (R07764, EC 2.3.1.-, 4.2.1.-). Catalysed by 3-hydroxyacyl-[acyl-carrier-protein] dehydratase: fabZ.
* (2E)-Octadecenoyl-[acp] <=> Octadecanoyl-[acyl-carrier protein]. (2E)-Octadecenoyl-[acp] + NADH + H+ <=> Octadecanoyl-[acyl-carrier protein] + NAD+ (R07765, EC 1.3.1.9). Catalysed by enoyl-[acyl-carrier protein] reductase II: fabK.
* trans-Dec-2-enoyl-[acp] <=> cis-Dec-3-enoyl-[acp] (R07639, EC 5.3.3.14). Catalysed by trans-2-decenoyl-[acyl-carrier protein] isomerase: SPN034156_14570.

This pathway is Fatty acid biosynthesis - Streptococcus pneumoniae SPN034156 (serotype 3).
KEGG pathway spne00061
Class: Metabolism > Lipid metabolism

Modules complete in this genome
* Fatty acid biosynthesis, initiation (M00082)
* Fatty acid biosynthesis, elongation (M00083)
